Metabolic pathways - Acinetobacter haemolyticus (part 7 of 7)
KEGG pathway ahl01100
Organism: Acinetobacter haemolyticus (Prokaryotes > Bacteria > other Gammaproteobacteria > Acinetobacter)
Genes are placed on KEGG's reference pathway by orthology. The organism may not use every step.

## Further reactions
  Biotin <=> Biotinyl-5'-AMP. ATP + Biotin <=> Diphosphate + Biotinyl-5'-AMP (R01074, EC 6.3.4.15). Catalysed by BirA family transcriptional regulator, biotin operon repressor / biotin---[acetyl-CoA-carboxylase] ligase: AHTJS_12340.
  Biotinyl-5'-AMP <=> Holo-[carboxylase]. Biotinyl-5'-AMP + Apo-[carboxylase] <=> AMP + Holo-[carboxylase] (R05145, EC 6.3.4.15). Catalysed by BirA family transcriptional regulator, biotin operon repressor / biotin---[acetyl-CoA-carboxylase] ligase: AHTJS_12340.
  (S)-Ureidoglycolate <=> Urea. (S)-Ureidoglycolate <=> Glyoxylate + Urea (R00776, EC 4.3.2.3). Catalysed by ureidoglycolate lyase: AHTJS_06280.
  Urea <=> Urea-1-carboxylate. ATP + Urea + HCO3- <=> ADP + Orthophosphate + Urea-1-carboxylate (R00774, EC 6.3.4.6). Catalysed by urea/guanidine carboxylase: AHTJS_08070, AHTJS_08185.
  Urea-1-carboxylate <=> CO2. Urea-1-carboxylate + H2O <=> 2 CO2 + 2 Ammonia (R00005, EC 3.5.1.54). Catalysed by allophanate hydrolase: AHTJS_08190.
  HCO3- <=> CO2. HCO3- + H+ <=> CO2 + H2O (R10092, EC 4.2.1.1). Catalysed by carbonic anhydrase: AHTJS_11270.
  Tetrahydrobiopterin <=> 7,8-Dihydrobiopterin. Tetrahydrobiopterin + NADP+ <=> 7,8-Dihydrobiopterin + NADPH + H+ (R11765, EC 1.5.1.3). Catalysed by dihydrofolate reductase: AHTJS_14140.
  O-Acetyl-L-serine <=> S-Sulfo-L-cysteine. O-Acetyl-L-serine + Thiosulfate <=> S-Sulfo-L-cysteine + Acetate (R03132, EC 2.5.1.144). Catalysed by S-sulfo-L-cysteine synthase (O-acetyl-L-serine-dependent): AHTJS_13250.
  L-2,4-Diaminobutanoate <=> 1,3-Diaminopropane. L-2,4-Diaminobutanoate <=> 1,3-Diaminopropane + CO2 (R07650, EC 4.1.1.86). Catalysed by L-2,4-diaminobutyrate decarboxylase: AHTJS_11000.
  Ectoine <=> 5-Hydroxyectoine. Ectoine + 2-Oxoglutarate + Oxygen <=> 5-Hydroxyectoine + Succinate + CO2 (R08050, EC 1.14.11.55). Catalysed by ectoine hydroxylase: AHTJS_13325.
  Sphinganine <=> Dihydroceramide. Dihydroceramide + H2O <=> Fatty acid + Sphinganine (R06518, EC 3.5.1.23). Catalysed by neutral ceramidase: AHTJS_04325.
  Phytosphingosine <=> Phytoceramide. Phytoceramide + H2O <=> Fatty acid + Phytosphingosine (R06528, EC 3.5.1.23). Catalysed by neutral ceramidase: AHTJS_04325.
  Reduced FMN <=> FMN. Reduced FMN + NADP+ <=> FMN + NADPH + H+ (R05706, EC 1.5.1.38). Catalysed by FMN reductase: AHTJS_00860.
  S-(Hydroxymethyl)glutathione <=> S-Formylglutathione. S-(Hydroxymethyl)glutathione + NAD+ <=> S-Formylglutathione + NADH + H+ (R06983, EC 1.1.1.284). Catalysed by S-(hydroxymethyl)glutathione dehydrogenase / alcohol dehydrogenase: AHTJS_13725.
  S-Formylglutathione <=> Formate. S-Formylglutathione + H2O <=> Formate + Glutathione (R00527, EC 3.1.2.12). Catalysed by S-formylglutathione hydrolase: AHTJS_12825, AHTJS_13720.
  Molybdoenzyme molybdenum cofactor <=> Guanylyl molybdenum cofactor. Molybdoenzyme molybdenum cofactor + GTP <=> Guanylyl molybdenum cofactor + Diphosphate (R11581, EC 2.7.7.77). Catalysed by molybdenum cofactor guanylyltransferase: AHTJS_07245.
  5-Oxoproline <=> L-Glutamate. ATP + 5-Oxoproline + 2 H2O <=> ADP + Orthophosphate + L-Glutamate (R00251, EC 3.5.2.9). Catalysed by 5-oxoprolinase (ATP-hydrolysing) subunit A: AHTJS_06480.
  Propanoate <=> Propanoyl-CoA. ATP + Propanoate + CoA <=> AMP + Diphosphate + Propanoyl-CoA (R00925, EC 6.2.1.1). Catalysed by acetyl-CoA synthetase: AHTJS_00850, AHTJS_16240.
  Propanoate <=> Propanoyl phosphate. ATP + Propanoate <=> ADP + Propanoyl phosphate (R01353, EC 2.7.2.1). Catalysed by acetate kinase: AHTJS_02525.
  myo-Inositol 4-phosphate <=> myo-Inositol. myo-Inositol 4-phosphate + H2O <=> myo-Inositol + Orthophosphate (R01186, EC 3.1.3.25). Catalysed by myo-inositol-1(or 4)-monophosphatase: AHTJS_01925.
  3,4-Dihydroxymandelaldehyde <=> 3,4-Dihydroxyphenylethyleneglycol. 3,4-Dihydroxyphenylethyleneglycol + NAD+ <=> 3,4-Dihydroxymandelaldehyde + NADH + H+ (R04880, EC 1.1.1.1). Catalysed by alcohol dehydrogenase: AHTJS_03930, AHTJS_07150; S-(hydroxymethyl)glutathione dehydrogenase / alcohol dehydrogenase: AHTJS_13725; alcohol dehydrogenase: AHTJS_11725.
  L-Glutamate 5-semialdehyde <=> L-Glutamate. L-Glutamate 5-semialdehyde + NAD+ + H2O <=> L-Glutamate + NADH + H+ (R00245, EC 1.2.1.88). Catalysed by RHH-type transcriptional regulator, proline utilization regulon repressor / proline dehydrogenase / delta 1-pyrroline-5-carboxylate dehydrogenase: putA.
  3'-Phosphoadenylyl sulfate <=> Adenylyl sulfate. 3'-Phosphoadenylyl sulfate + H2O <=> Adenylyl sulfate + Orthophosphate (R00508, EC 3.1.3.7). Catalysed by 3'(2'), 5'-bisphosphate nucleotidase: AHTJS_06750.
  sn-Glycerol 3-phosphate <=> Glycerone phosphate. sn-Glycerol 3-phosphate + NAD+ <=> Glycerone phosphate + NADH + H+ (R00842, EC 1.1.1.94). Catalysed by glycerol-3-phosphate dehydrogenase (NAD(P)+): AHTJS_06900.
  sn-Glycerol 3-phosphate <=> Glycerone phosphate. sn-Glycerol 3-phosphate + NADP+ <=> Glycerone phosphate + NADPH + H+ (R00844, EC 1.1.1.94). Catalysed by glycerol-3-phosphate dehydrogenase (NAD(P)+): AHTJS_06900.
  sn-Glycerol 3-phosphate <=> Glycerol. ATP + Glycerol <=> ADP + sn-Glycerol 3-phosphate (R00847, EC 2.7.1.30). Catalysed by glycerol kinase: AHTJS_11525.
  sn-Glycerol 3-phosphate <=> Glycerone phosphate. sn-Glycerol 3-phosphate + FAD <=> Glycerone phosphate + FADH2 (R00848, EC 1.1.5.3). Catalysed by glycerol-3-phosphate dehydrogenase: AHTJS_11515.
  1-Organyl-2-lyso-sn-glycero-3-phosphocholine <=> 1-Radyl-2-acyl-sn-glycero-3-phosphocholine. 1-Radyl-2-acyl-sn-glycero-3-phosphocholine + H2O <=> 1-Organyl-2-lyso-sn-glycero-3-phosphocholine + Carboxylate (R07387, EC 3.1.1.4). Catalysed by phospholipase A1/A2: AHTJS_08405.
  1,2-Diacyl-sn-glycerol <=> Phosphatidate. ATP + 1,2-Diacyl-sn-glycerol <=> ADP + Phosphatidate (R02240, EC 2.7.1.107). Catalysed by diacylglycerol kinase (ATP): AHTJS_11315.
  1-Aminocyclopropane-1-carboxylate <=> 2-Oxobutanoate. 1-Aminocyclopropane-1-carboxylate + H2O <=> 2-Oxobutanoate + Ammonia (R00997, EC 3.5.99.7). Catalysed by 1-aminocyclopropane-1-carboxylate deaminase: AHTJS_12465.
  CDP-diacylglycerol <=> Phosphatidylglycerophosphate. CDP-diacylglycerol + sn-Glycerol 3-phosphate <=> CMP + Phosphatidylglycerophosphate (R01801, EC 2.7.8.5). Catalysed by CDP-diacylglycerol---glycerol-3-phosphate 3-phosphatidyltransferase: AHTJS_14925.
  Phosphatidylglycerophosphate <=> Phosphatidylglycerol. Phosphatidylglycerophosphate + H2O <=> Phosphatidylglycerol + Orthophosphate (R02029, EC 3.1.3.27). Catalysed by phosphatidylglycerophosphatase A: AHTJS_00395.
  Cardiolipin <=> Phosphatidylglycerol. Phosphatidylglycerol + Phosphatidylethanolamine <=> Cardiolipin + Ethanolamine (R11062, EC 2.7.8.-). Catalysed by cardiolipin synthase C: AHTJS_02580, AHTJS_08205.
  D-Glucose 6-phosphate <=> D-Fructose 6-phosphate (R00771, EC 5.3.1.9). Catalysed by glucose-6-phosphate isomerase: AHTJS_16360.
  Cys-Gly <=> Glycine + L-Cysteine. Cys-Gly + H2O <=> L-Cysteine + Glycine (R00899, EC 3.4.11.1, 3.4.11.2, 3.4.13.-). Catalysed by leucyl aminopeptidase: AHTJS_15345; aminopeptidase N: AHTJS_06585; dipeptidase D: AHTJS_08845.
  Glutathione <=> R-S-Glutathione. RX + Glutathione <=> Halide + R-S-Glutathione (R03522, EC 2.5.1.18). Catalysed by glutathione S-transferase: AHTJS_00625, AHTJS_08855, AHTJS_09645, AHTJS_11750, AHTJS_13690, AHTJS_14390, AHTJS_16105.
  R-S-Cysteinylglycine <=> S-Substituted L-cysteine. R-S-Cysteinylglycine + H2O <=> S-Substituted L-cysteine + Glycine (R04951, EC 3.4.11.1, 3.4.11.2, 3.4.13.-). Catalysed by leucyl aminopeptidase: AHTJS_15345; aminopeptidase N: AHTJS_06585; dipeptidase D: AHTJS_08845.
  Glutathione disulfide <=> Glutathione. 2 Glutathione + NADP+ <=> Glutathione disulfide + NADPH + H+ (R00115, EC 1.8.1.7). Catalysed by glutathione reductase (NADPH): AHTJS_07465.
  Glutathione disulfide <=> Glutathione. Hydrogen peroxide + 2 Glutathione <=> Glutathione disulfide + 2 H2O (R00274, EC 1.11.1.9). Catalysed by glutathione peroxidase: AHTJS_00700, AHTJS_08960, AHTJS_15975.
  Nitroalkane <=> Nitrite. Ethylnitronate + Oxygen + Reduced FMN <=> Acetaldehyde + Nitrite + FMN + H2O (R00025, EC 1.13.12.16). Catalysed by nitronate monooxygenase: AHTJS_11225.
  L-Asparagine <=> L-Aspartate. L-Asparagine + H2O <=> L-Aspartate + Ammonia (R00485, EC 3.5.1.1, 3.5.1.38). Catalysed by L-asparaginase: AHTJS_14295; glutamin-(asparagin-)ase: AHTJS_08975.
  Nitrile <=> Ammonia. Nitrile + 2 H2O <=> Carboxylate + Ammonia (R00540, EC 3.5.5.1). Catalysed by nitrilase: AHTJS_05880.
  ITP <=> IMP. ITP + H2O <=> IMP + Diphosphate (R00720, EC 3.6.1.66). Catalysed by XTP/dITP diphosphohydrolase: AHTJS_02415; nucleoside triphosphate diphosphatase: AHTJS_13220.
  ITP <=> IDP. ATP + IDP <=> ADP + ITP (R00722, EC 2.7.4.6). Catalysed by nucleoside-diphosphate kinase: AHTJS_02790.
  Ethanol <=> Acetaldehyde. Ethanol + NADP+ <=> Acetaldehyde + NADPH + H+ (R00746, EC 1.1.1.2). Catalysed by alcohol/geraniol dehydrogenase (NADP+): AHTJS_00245.
  Ethanol <=> Acetaldehyde. Ethanol + NAD+ <=> Acetaldehyde + NADH + H+ (R00754, EC 1.1.1.1). Catalysed by alcohol dehydrogenase: AHTJS_03930, AHTJS_07150; S-(hydroxymethyl)glutathione dehydrogenase / alcohol dehydrogenase: AHTJS_13725; alcohol dehydrogenase: AHTJS_11725.
  ADP-ribose <=> D-Ribose 5-phosphate. ADP-ribose + H2O <=> AMP + D-Ribose 5-phosphate (R01054, EC 3.6.1.13, 3.6.1.-). Catalysed by ADP-ribose diphosphatase: AHTJS_15230.
  O-Acetyl-L-homoserine <=> L-Homocysteine. O-Acetyl-L-homoserine + Hydrogen sulfide <=> L-Homocysteine + Acetate (R01287, EC 2.5.1.49). Catalysed by O-acetylhomoserine (thiol)-lyase: AHTJS_01195.
  Acyl-[acyl-carrier protein] <=> trans-2,3-Dehydroacyl-[acyl-carrier protein]. Acyl-[acyl-carrier protein] + NADP+ <=> trans-2,3-Dehydroacyl-[acyl-carrier protein] + NADPH + H+ (R01404, EC 1.3.1.10). Catalysed by enoyl-[acyl-carrier protein] reductase I: AHTJS_13870.
  Cob(I)alamin <=> Cobamide coenzyme. ATP + Cob(I)alamin <=> Triphosphate + Cobamide coenzyme (R01492, EC 2.5.1.17). Catalysed by cob(I)alamin adenosyltransferase: AHTJS_03065.
  Deoxycytidine <=> dCMP. dCMP + H2O <=> Deoxycytidine + Orthophosphate (R01664, EC 3.1.3.5). Catalysed by 5'-nucleotidase: AHTJS_03085; 5'/3'-nucleotidase: AHTJS_05580.
  Pyridoxal <=> Pyridoxamine. Pyridoxamine + H2O + Oxygen <=> Pyridoxal + Ammonia + Hydrogen peroxide (R01710, EC 1.4.3.5). Catalysed by pyridoxamine 5'-phosphate oxidase: AHTJS_00800.
  Pyridoxal <=> Pyridoxine. Pyridoxine + Oxygen <=> Pyridoxal + Hydrogen peroxide (R01711, EC 1.4.3.5). Catalysed by pyridoxamine 5'-phosphate oxidase: AHTJS_00800.
  (R)-S-Lactoylglutathione <=> (R)-Lactate. (R)-S-Lactoylglutathione + H2O <=> Glutathione + (R)-Lactate (R01736, EC 3.1.2.6). Catalysed by hydroxyacylglutathione hydrolase: AHTJS_10075, AHTJS_14565.
  2-Keto-D-gluconic acid <=> D-Gluconic acid. D-Gluconic acid + NADP+ <=> 2-Keto-D-gluconic acid + NADPH + H+ (R01739, EC 1.1.1.215). Catalysed by glyoxylate/hydroxypyruvate/2-ketogluconate reductase: AHTJS_05350.
  Quinate <=> 3-Dehydroquinate. Quinate + PQQ <=> PQQH2 + 3-Dehydroquinate (R01873, EC 1.1.5.8). Catalysed by quinate dehydrogenase (quinone): AHTJS_06230.
  O-Acetyl-L-homoserine <=> L-Homocysteine. O-Acetyl-L-homoserine + Thiosulfate + Thioredoxin + H+ <=> L-Homocysteine + Sulfite + Thioredoxin disulfide + Acetate (R02026). Catalysed by O-acetylhomoserine (thiol)-lyase: AHTJS_01195.
  Arachidonate <=> Phosphatidylcholine. Phosphatidylcholine + H2O <=> 1-Acyl-sn-glycero-3-phosphocholine + Arachidonate (R01317, EC 3.1.1.4). Catalysed by phospholipase A1/A2: AHTJS_08405.
  Nicotinamide-beta-riboside <=> Nicotinamide D-ribonucleotide. Nicotinamide D-ribonucleotide + H2O <=> Nicotinamide-beta-riboside + Orthophosphate (R02323, EC 3.1.3.5). Catalysed by 5'-nucleotidase: AHTJS_03085; 5'/3'-nucleotidase: AHTJS_05580.
  Nicotinamide D-ribonucleotide <=> NAD+. NAD+ + H2O <=> AMP + Nicotinamide D-ribonucleotide (R00103, EC 3.6.1.22, 3.6.1.9). Catalysed by NAD+ diphosphatase: AHTJS_10750; nucleoside triphosphate diphosphatase: AHTJS_13220.
  Deoxyuridine <=> dUMP. dUMP + H2O <=> Deoxyuridine + Orthophosphate (R02102, EC 3.1.3.5). Catalysed by 5'-nucleotidase: AHTJS_03085; 5'/3'-nucleotidase: AHTJS_05580.
  (R)-S-Lactoylglutathione <=> Methylglyoxal. (R)-S-Lactoylglutathione <=> Glutathione + Methylglyoxal (R02530, EC 4.4.1.5). Catalysed by lactoylglutathione lyase: AHTJS_05605.
  beta-D-Fructose 6-phosphate <=> alpha-D-Glucose 6-phosphate. alpha-D-Glucose 6-phosphate <=> beta-D-Fructose 6-phosphate (R02740, EC 5.3.1.9). Catalysed by glucose-6-phosphate isomerase: AHTJS_16360.
  3-Oxoacyl-[acyl-carrier protein] <=> (3R)-3-Hydroxyacyl-[acyl-carrier protein]. (3R)-3-Hydroxyacyl-[acyl-carrier protein] + NADP+ <=> 3-Oxoacyl-[acyl-carrier protein] + NADPH + H+ (R02767, EC 1.1.1.100). Catalysed by 3-oxoacyl-[acyl-carrier protein] reductase: AHTJS_06800, AHTJS_12210.
  (3R)-3-Hydroxyacyl-[acyl-carrier protein] <=> trans-2,3-Dehydroacyl-[acyl-carrier protein]. (3R)-3-Hydroxyacyl-[acyl-carrier protein] <=> trans-2,3-Dehydroacyl-[acyl-carrier protein] + H2O (R10208, EC 4.2.1.59). Catalysed by 3-hydroxyacyl-[acyl-carrier-protein] dehydratase: AHTJS_07445.
  UDP-N-acetylmuramoyl-L-alanine <=> UDP-N-acetylmuramoyl-L-alanyl-D-glutamate. ATP + UDP-N-acetylmuramoyl-L-alanine + D-Glutamate <=> ADP + Orthophosphate + UDP-N-acetylmuramoyl-L-alanyl-D-glutamate (R02783, EC 6.3.2.9). Catalysed by UDP-N-acetylmuramoylalanine--D-glutamate ligase: murD (AHTJS_15255).
  UDP-N-acetylmuramoyl-L-alanyl-gamma-D-glutamyl-L-lysine <=> UDPMurNAc(oyl-L-Ala-D-gamma-Glu-L-Lys-D-Ala-D-Ala). ATP + UDP-N-acetylmuramoyl-L-alanyl-gamma-D-glutamyl-L-lysine + D-Alanyl-D-alanine <=> ADP + Orthophosphate + UDPMurNAc(oyl-L-Ala-D-gamma-Glu-L-Lys-D-Ala-D-Ala) (R04573, EC 6.3.2.10). Catalysed by UDP-N-acetylmuramoyl-tripeptide--D-alanyl-D-alanine ligase: AHTJS_01325.
  UDPMurNAc(oyl-L-Ala-D-gamma-Glu-L-Lys-D-Ala-D-Ala) <=> MurAc(oyl-L-Ala-D-gamma-Glu-L-Lys-D-Ala-D-Ala)-diphospho-undecaprenol. UDPMurNAc(oyl-L-Ala-D-gamma-Glu-L-Lys-D-Ala-D-Ala) + di-trans,poly-cis-Undecaprenyl phosphate <=> UMP + MurAc(oyl-L-Ala-D-gamma-Glu-L-Lys-D-Ala-D-Ala)-diphospho-undecaprenol (R05629, EC 2.7.8.13). Catalysed by phospho-N-acetylmuramoyl-pentapeptide-transferase: AHTJS_01330.
  MurAc(oyl-L-Ala-D-gamma-Glu-L-Lys-D-Ala-D-Ala)-diphospho-undecaprenol <=> Undecaprenyl-diphospho-N-acetylmuramoyl-(N-acetylglucosamine)-L-alanyl-gamma-D-glutamyl-L-lysyl-D-alanyl-D-alanine. MurAc(oyl-L-Ala-D-gamma-Glu-L-Lys-D-Ala-D-Ala)-diphospho-undecaprenol + UDP-N-acetyl-alpha-D-glucosamine <=> Undecaprenyl-diphospho-N-acetylmuramoyl-(N-acetylglucosamine)-L-alanyl-gamma-D-glutamyl-L-lysyl-D-alanyl-D-alanine + UDP (R05662, EC 2.4.1.227). Catalysed by UDP-N-acetylglucosamine--N-acetylmuramyl-(pentapeptide) pyrophosphoryl-undecaprenol N-acetylglucosamine transferase: AHTJS_00710.
  XTP <=> Xanthosine 5'-phosphate. XTP + H2O <=> Xanthosine 5'-phosphate + Diphosphate (R02720, EC 3.6.1.66). Catalysed by XTP/dITP diphosphohydrolase: AHTJS_02415.
  Pantetheine <=> Pantetheine 4'-phosphate. ATP + Pantetheine <=> ADP + Pantetheine 4'-phosphate (R02971, EC 2.7.1.33). Catalysed by type III pantothenate kinase: AHTJS_12345.
  UDP-N-acetylmuramoyl-L-alanine <=> UDP-N-acetylmuramate. ATP + UDP-N-acetylmuramate + L-Alanine <=> ADP + Orthophosphate + UDP-N-acetylmuramoyl-L-alanine (R03193, EC 6.3.2.8). Catalysed by UDP-N-acetylmuramate--alanine ligase: AHTJS_00715.
  2-Carboxy-2,5-dihydro-5-oxofuran-2-acetate <=> 3-Carboxy-cis,cis-muconate (R03307, EC 5.5.1.2). Catalysed by 3-carboxy-cis,cis-muconate cycloisomerase: AHTJS_06185.
  3-Carboxy-cis,cis-muconate <=> 3,4-Dihydroxybenzoate. 3,4-Dihydroxybenzoate + Oxygen <=> 3-Carboxy-cis,cis-muconate (R01631, EC 1.13.11.3). Catalysed by protocatechuate 3,4-dioxygenase, alpha subunit: AHTJS_06210; protocatechuate 3,4-dioxygenase, beta subunit: AHTJS_06205.
  2-Carboxy-2,5-dihydro-5-oxofuran-2-acetate <=> 2-Oxo-2,3-dihydrofuran-5-acetate. 2-Carboxy-2,5-dihydro-5-oxofuran-2-acetate <=> 2-Oxo-2,3-dihydrofuran-5-acetate + CO2 (R03470, EC 4.1.1.44). Catalysed by 4-carboxymuconolactone decarboxylase: AHTJS_06200, AHTJS_13785.
  3'-AMP <=> Adenosine. 3'-AMP + H2O <=> Adenosine + Orthophosphate (R01562, EC 3.1.3.6). Catalysed by 5'/3'-nucleotidase: AHTJS_05580.
  3'-UMP <=> Uridine. 3'-UMP + H2O <=> Uridine + Orthophosphate (R01877, EC 3.1.3.6). Catalysed by 5'/3'-nucleotidase: AHTJS_05580.
  Cyanate <=> Carbamate. Cyanate + H+ + HCO3- <=> CO2 + Carbamate (R03546, EC 4.2.1.104). Catalysed by cyanate lyase: AHTJS_05950.
  Carbamate <=> Carbamoyl phosphate. ATP + Carbamate <=> ADP + Carbamoyl phosphate (R01395, EC 6.3.5.5). Catalysed by carbamoyl-phosphate synthase large subunit: AHTJS_04110; carbamoyl-phosphate synthase small subunit: AHTJS_04115.
  Linoleate <=> Phosphatidylcholine. Phosphatidylcholine + H2O <=> 1-Acyl-sn-glycero-3-phosphocholine + Linoleate (R07064, EC 3.1.1.4). Catalysed by phospholipase A1/A2: AHTJS_08405.
  Glutaminyl-tRNA <=> L-Glutamine. ATP + L-Glutamine + tRNA(Gln) <=> AMP + Diphosphate + Glutaminyl-tRNA (R03652, EC 6.1.1.18). Catalysed by glutaminyl-tRNA synthetase: AHTJS_09685.
  Phylloquinone <=> Phylloquinol. Phylloquinone + NADH + H+ <=> Phylloquinol + NAD+ (R03816, EC 1.6.5.2). Catalysed by NAD(P)H dehydrogenase (quinone): AHTJS_07745, AHTJS_09705; NAD(P)H dehydrogenase (quinone): AHTJS_02380, AHTJS_03915, AHTJS_12070.
  Glutaminyl-tRNA <=> L-Glutamyl-tRNA(Gln). Glutaminyl-tRNA + L-Glutamate + Orthophosphate + ADP <=> L-Glutamyl-tRNA(Gln) + L-Glutamine + ATP + H2O (R03905, EC 6.3.5.7). Catalysed by aspartyl-tRNA(Asn)/glutamyl-tRNA(Gln) amidotransferase subunit A: AHTJS_03575; aspartyl-tRNA(Asn)/glutamyl-tRNA(Gln) amidotransferase subunit B: gatB (AHTJS_03570); aspartyl-tRNA(Asn)/glutamyl-tRNA(Gln) amidotransferase subunit C: AHTJS_03580.
  3'-CMP <=> Cytidine. 3'-CMP + H2O <=> Cytidine + Orthophosphate (R02370, EC 3.1.3.6). Catalysed by 5'/3'-nucleotidase: AHTJS_05580.
  3-Hydroxyisovaleryl-CoA <=> 3-Methylcrotonyl-CoA. 3-Hydroxyisovaleryl-CoA <=> 3-Methylcrotonyl-CoA + H2O (R04137, EC 4.2.1.17). Catalysed by enoyl-CoA hydratase: AHTJS_16230; 3-hydroxyacyl-CoA dehydrogenase / enoyl-CoA hydratase / 3-hydroxybutyryl-CoA epimerase: AHTJS_03190; 3-hydroxyacyl-CoA dehydrogenase / enoyl-CoA hydratase / 3-hydroxybutyryl-CoA epimerase / enoyl-CoA isomerase: AHTJS_14950.
  (2S,3S)-3-Hydroxy-2-methylbutanoyl-CoA <=> 2-Methylacetoacetyl-CoA. (2S,3S)-3-Hydroxy-2-methylbutanoyl-CoA + NAD+ <=> 2-Methylacetoacetyl-CoA + NADH + H+ (R04203, EC 1.1.1.35). Catalysed by 3-hydroxyacyl-CoA dehydrogenase / enoyl-CoA hydratase / 3-hydroxybutyryl-CoA epimerase: AHTJS_03190; 3-hydroxyacyl-CoA dehydrogenase / enoyl-CoA hydratase / 3-hydroxybutyryl-CoA epimerase / enoyl-CoA isomerase: AHTJS_14950.
  (2S,3S)-3-Hydroxy-2-methylbutanoyl-CoA <=> 2-Methylbut-2-enoyl-CoA. (2S,3S)-3-Hydroxy-2-methylbutanoyl-CoA <=> 2-Methylbut-2-enoyl-CoA + H2O (R04204, EC 4.2.1.17). Catalysed by enoyl-CoA hydratase: AHTJS_16230; 3-hydroxyacyl-CoA dehydrogenase / enoyl-CoA hydratase / 3-hydroxybutyryl-CoA epimerase: AHTJS_03190; 3-hydroxyacyl-CoA dehydrogenase / enoyl-CoA hydratase / 3-hydroxybutyryl-CoA epimerase / enoyl-CoA isomerase: AHTJS_14950.
  2-Methylbut-2-enoyl-CoA <=> (S)-2-Methylbutanoyl-CoA. (S)-2-Methylbutanoyl-CoA + Acceptor <=> 2-Methylbut-2-enoyl-CoA + Reduced acceptor (R03172, EC 1.3.8.1, 1.3.8.7). Catalysed by butyryl-CoA dehydrogenase: AHTJS_16235; acyl-CoA dehydrogenase: AHTJS_02635, AHTJS_07470, AHTJS_16800.
  Phenylpropanoate <=> cis-3-(Carboxy-ethyl)-3,5-cyclo-hexadiene-1,2-diol. Phenylpropanoate + Oxygen + NADH + H+ <=> cis-3-(Carboxy-ethyl)-3,5-cyclo-hexadiene-1,2-diol + NAD+ (R06782, EC 1.14.12.19). Catalysed by 3-phenylpropionate/trans-cinnamate dioxygenase ferredoxin reductase component: AHTJS_05485, AHTJS_05730.
  L-Selenocystathionine <=> Selenohomocysteine. L-Selenocystathionine + H2O <=> Selenohomocysteine + Ammonia + Pyruvate (R04941, EC 4.4.1.13). Catalysed by cysteine-S-conjugate beta-lyase: AHTJS_02045.
  Selenohomocysteine <=> L-Selenomethionine. Selenohomocysteine + 5-Methyltetrahydropteroyltri-L-glutamate <=> L-Selenomethionine + Tetrahydropteroyltri-L-glutamate (R09365, EC 2.1.1.13, 2.1.1.14). Catalysed by 5-methyltetrahydrofolate--homocysteine methyltransferase: AHTJS_04370; 5-methyltetrahydropteroyltriglutamate--homocysteine methyltransferase: AHTJS_16130.
  Guanosine 3'-phosphate <=> Guanosine. Guanosine 3'-phosphate + H2O <=> Guanosine + Orthophosphate (R02148, EC 3.1.3.6). Catalysed by 5'/3'-nucleotidase: AHTJS_05580.
  trans-3-Chloroallyl aldehyde <=> trans-3-Chloro-2-propene-1-ol. trans-3-Chloro-2-propene-1-ol + NAD+ <=> trans-3-Chloroallyl aldehyde + NADH + H+ (R05233, EC 1.1.1.1). Catalysed by alcohol dehydrogenase: AHTJS_03930, AHTJS_07150; S-(hydroxymethyl)glutathione dehydrogenase / alcohol dehydrogenase: AHTJS_13725; alcohol dehydrogenase: AHTJS_11725.
  cis-3-Chloroallyl aldehyde <=> cis-3-Chloro-2-propene-1-ol. cis-3-Chloro-2-propene-1-ol + NAD+ <=> cis-3-Chloroallyl aldehyde + NADH + H+ (R05234, EC 1.1.1.1). Catalysed by alcohol dehydrogenase: AHTJS_03930, AHTJS_07150; S-(hydroxymethyl)glutathione dehydrogenase / alcohol dehydrogenase: AHTJS_13725; alcohol dehydrogenase: AHTJS_11725.
  cis-2-Chloro-4-carboxymethylenebut-2-en-1,4-olide <=> 2-Chloromaleylacetate. cis-2-Chloro-4-carboxymethylenebut-2-en-1,4-olide + H2O <=> 2-Chloromaleylacetate (R05511, EC 3.1.1.45). Catalysed by carboxymethylenebutenolidase: AHTJS_06595.
  1-(1-Alkenyl)-sn-glycero-3-phosphoethanolamine <=> O-1-Alk-1-enyl-2-acyl-sn-glycero-3-phosphoethanolamine. O-1-Alk-1-enyl-2-acyl-sn-glycero-3-phosphoethanolamine + H2O <=> 1-(1-Alkenyl)-sn-glycero-3-phosphoethanolamine + Carboxylate (R07379, EC 3.1.1.4). Catalysed by phospholipase A1/A2: AHTJS_08405.
  4-Fluoromuconolactone <=> 2-Maleylacetate. 4-Fluoromuconolactone + H2O <=> 2-Maleylacetate + Hydrofluoric acid (R08121, EC 3.1.1.45). Catalysed by carboxymethylenebutenolidase: AHTJS_06595.
  (S)-2-Aminobutanoate <=> 2-Oxobutanoate. (S)-2-Aminobutanoate + 2-Oxoglutarate <=> 2-Oxobutanoate + L-Glutamate (R10991, EC 2.6.1.42). Catalysed by branched-chain amino acid aminotransferase: AHTJS_02895.
  (S)-2-Aminobutanoate <=> gamma-L-Glutamyl-L-2-aminobutyrate. ATP + L-Glutamate + (S)-2-Aminobutanoate <=> ADP + Orthophosphate + gamma-L-Glutamyl-L-2-aminobutyrate (R10993, EC 6.3.2.2). Catalysed by glutamate---cysteine ligase: AHTJS_00540.
  gamma-L-Glutamyl-L-2-aminobutyrate <=> Ophthalmate. ATP + gamma-L-Glutamyl-L-2-aminobutyrate + Glycine <=> ADP + Orthophosphate + Ophthalmate (R10994, EC 6.3.2.3). Catalysed by glutathione synthase: AHTJS_00705.
  H. pylori KDO2-lipid IVA <=> Stearoyl-KDO2-lipid IVA. Octadecanoyl-[acyl-carrier protein] + H. pylori KDO2-lipid IVA <=> Stearoyl-KDO2-lipid IVA + Acyl-carrier protein (R12193, EC 2.3.1.-). Catalysed by Kdo2-lipid IVA lauroyltransferase/acyltransferase: AHTJS_02960, AHTJS_04555, AHTJS_06475, AHTJS_14270.
  Acyl-[acyl-carrier protein] + Malonyl-[acyl-carrier protein] <=> 3-Oxoacyl-[acyl-carrier protein] + CO2 + Acyl-carrier protein (R02768, EC 2.3.1.41). Catalysed by 3-oxoacyl-[acyl-carrier-protein] synthase I: AHTJS_12005.

## Other genes on the map
  AHTJS_08445: cyd operon protein YbgT [K00424; EC 7.1.1.7]
  AHTJS_03050: acyl-CoA desaturase [K00507; EC 1.14.19.1]
  AHTJS_06395: acyl-CoA desaturase [K00507; EC 1.14.19.1]
  AHTJS_16030: F0F1 ATP synthase subunit A [K02108]
  AHTJS_16020: F0F1 ATP synthase subunit B [K02109]
  AHTJS_16025: F0F1 ATP synthase subunit C [K02110]
  AHTJS_16010: F0F1 ATP synthase subunit alpha [K02111; EC 7.1.2.2, 7.2.2.1]
  AHTJS_16000: F0F1 ATP synthase subunit beta [K02112; EC 7.1.2.2, 7.2.2.1]
  AHTJS_16015: F0F1 ATP synthase subunit delta [K02113]
  AHTJS_15995: F0F1 ATP synthase subunit epsilon [K02114]
  AHTJS_16005: F0F1 ATP synthase subunit gamma [K02115]
  AHTJS_09810: cytochrome o ubiquinol oxidase subunit III [K02299]
  AHTJS_09815: cytochrome o ubiquinol oxidase subunit IV [K02300]
  AHTJS_01315: peptide ABC transporter permease [K03587; EC 3.4.16.4]
  AHTJS_11235: monofunctional biosynthetic peptidoglycan transglycosylase [K03814; EC 2.4.99.28]
  AHTJS_03680: Rieske (2Fe-2S) protein [K03862; EC 1.14.13.82]
  AHTJS_03675: oxidoreductase [K03863]
  AHTJS_11160: FAD-dependent oxidoreductase [K03885; EC 1.6.5.9]
  AHTJS_09250: penicillin-binding protein 1B [K05365; EC 2.4.99.28, 3.4.16.4]
  AHTJS_01340: penicillin-binding protein [K05366; EC 2.4.99.28, 3.4.16.4]
  AHTJS_10940: penicillin-binding protein 2 [K05515; EC 3.4.16.4]
  AHTJS_05560: serine-type D-Ala-D-Ala carboxypeptidase [K07258; EC 3.4.16.4]
  AHTJS_11155: D-alanyl-D-alanine carboxypeptidase [K07258; EC 3.4.16.4]
  AHTJS_11025: acyl-CoA desaturase [K22769; EC 1.14.19.-]
  AHTJS_16505: acyl-CoA desaturase [K22769; EC 1.14.19.-]
  AHTJS_11030: oxidoreductase [K22770]
  AHTJS_16510: oxidoreductase [K22770]

## Modules complete in this genome
  Valine/isoleucine biosynthesis, pyruvate => valine / 2-oxobutanoate => isoleucine (M00019)
  Serine biosynthesis, glycerate-3P => serine (M00020)
  Cysteine biosynthesis, serine => cysteine (M00021)
  Shikimate pathway, phosphoenolpyruvate + erythrose-4P => chorismate (M00022)
  Tryptophan biosynthesis, chorismate => tryptophan (M00023)
  Phenylalanine biosynthesis, chorismate => phenylpyruvate => phenylalanine (M00024)
  Tetrahydrofolate biosynthesis, GTP => THF (M00126)
  Histidine biosynthesis, PRPP => histidine (M00026)
  De novo purine biosynthesis, PRPP + glutamine => IMP (M00048)
  Adenine ribonucleotide biosynthesis, IMP => ADP,ATP (M00049)
  Guanine ribonucleotide biosynthesis, IMP => GDP,GTP (M00050)
  Pyrimidine ribonucleotide biosynthesis, UMP => UDP/UTP,CDP/CTP (M00052)
  Ectoine biosynthesis, aspartate => ectoine (M00033)
  Deoxyribonucleotide biosynthesis, ADP/GDP/CDP/UDP => dATP/dGTP/dCTP/dUTP (M00053)
  Tyrosine biosynthesis, chorismate => arogenate => tyrosine (M00040)
  beta-Oxidation, acyl-CoA synthesis (M00086)
  CMP-KDO biosynthesis, ribulose-5P => CMP-KDO (M00063)
  Cytochrome bd ubiquinol oxidase (M00153)
  NADH:quinone oxidoreductase, prokaryotes (M00144)
  Succinate dehydrogenase, prokaryotes (M00149)
  Citrate cycle, first carbon oxidation, oxaloacetate => 2-oxoglutarate (M00010)
  Citrate cycle, second carbon oxidation, 2-oxoglutarate => oxaloacetate (M00011)
  Glyoxylate cycle (M00012)
  Gluconeogenesis, oxaloacetate => fructose-6P (M00003)
  PRPP biosynthesis, ribose-5P => PRPP (M00005)
  Glutathione biosynthesis, glutamate => glutathione (M00118)
  Pantothenate biosynthesis, valine/L-aspartate => pantothenate (M00119)
  Pentose phosphate pathway, non-oxidative phase, fructose-6P => ribose-5P (M00007)
  Citrate cycle (TCA cycle, Krebs cycle) (M00009)
  Proline biosynthesis, glutamate => proline (M00015)
  Lysine biosynthesis, succinyl-DAP pathway, aspartate => lysine (M00016)
  Threonine biosynthesis, aspartate => homoserine => threonine (M00018)
  Coenzyme A biosynthesis, pantothenate => CoA (M00120)
  Heme biosynthesis, plants and bacteria, glutamate => heme (M00121)
  Biotin biosynthesis, pimeloyl-ACP/CoA => biotin (M00123)
  Betaine biosynthesis, choline => betaine (M00555)
  Cytochrome o ubiquinol oxidase (M00417)
  Isoleucine biosynthesis, threonine => 2-oxobutanoate => isoleucine (M00570)
  Pimeloyl-ACP biosynthesis, BioC-BioH pathway, malonyl-ACP => pimeloyl-ACP (M00572)
  F-type ATPase, prokaryotes and chloroplasts (M00157)
  Phosphate acetyltransferase-acetate kinase pathway, acetyl-CoA => acetate (M00579)
  Leucine biosynthesis, 2-oxoisovalerate => 2-oxoisocaproate (M00432)
  Fatty acid biosynthesis, elongation (M00083)
  CAM (Crassulacean acid metabolism), dark (M00168)
  Pyruvate oxidation, pyruvate => acetyl-CoA (M00307)
  beta-Oxidation (M00087)
  Phosphatidylethanolamine (PE) biosynthesis, PA => PS => PE (M00093)
  Arginine biosynthesis, ornithine => arginine (M00844)
  Siroheme biosynthesis, glutamyl-tRNA => siroheme (M00846)
  Arginine succinyltransferase pathway, arginine => glutamate (M00879)
  Lipoic acid biosynthesis, plants and bacteria, octanoyl-ACP => dihydrolipoyl-E2/H (M00881)
  Pyrimidine deoxyribonucleotide biosynthesis, UDP => dTTP (M00938)
  UDP-L-FucNAc biosynthesis, UDP-GlcNAc => UDP-L-FucNAc (M00923)
  Proline degradation, proline => glutamate (M00970)
  UDP-GlcNAc biosynthesis, prokaryotes, Fru-6P => UDP-GlcNAc (M00909)
  UDP-MurNAc biosynthesis, Fru-6P => UDP-MurNAc (M00995)
  PreQ1 biosynthesis, GTP => 7-Aminomethyl-7-deazaguanine (M00988)
  UDP-MurNAc biosynthesis, anhMurNAc => UDP-MurNAc (M00996)
  Methylcitrate cycle (M00982)

## Related pathways
  Glycolysis / Gluconeogenesis; Citrate cycle (TCA cycle); Pentose phosphate pathway; Pentose and glucuronate interconversions; Fructose and mannose metabolism; Galactose metabolism; Fatty acid biosynthesis; Fatty acid degradation; Ubiquinone and other terpenoid-quinone biosynthesis; Oxidative phosphorylation; Arginine biosynthesis; Purine metabolism; Pyrimidine metabolism; Alanine, aspartate and glutamate metabolism; Glycine, serine and threonine metabolism; Monobactam biosynthesis; Cysteine and methionine metabolism; Valine, leucine and isoleucine degradation; Valine, leucine and isoleucine biosynthesis; Lysine biosynthesis; Lysine degradation; Arginine and proline metabolism; Carbapenem biosynthesis; Histidine metabolism; Tyrosine metabolism; Phenylalanine metabolism; Chlorocyclohexane and chlorobenzene degradation; Benzoate degradation; Fluorobenzoate degradation; Tryptophan metabolism; Phenylalanine, tyrosine and tryptophan biosynthesis; Novobiocin biosynthesis; beta-Alanine metabolism; Taurine and hypotaurine metabolism; Selenocompound metabolism; Cyanoamino acid metabolism; D-Amino acid metabolism; Glutathione metabolism; Starch and sucrose metabolism; Amino sugar and nucleotide sugar metabolism; Streptomycin biosynthesis; Lipopolysaccharide biosynthesis; O-Antigen nucleotide sugar biosynthesis; Exopolysaccharide biosynthesis; Peptidoglycan biosynthesis; Teichoic acid biosynthesis; Glycerolipid metabolism; Inositol phosphate metabolism; Glycerophospholipid metabolism; Ether lipid metabolism; alpha-Linolenic acid metabolism; Sphingolipid metabolism; Pyruvate metabolism; Toluene degradation; Chloroalkane and chloroalkene degradation; Naphthalene degradation; Aminobenzoate degradation; Glyoxylate and dicarboxylate metabolism; Nitrotoluene degradation; Propanoate metabolism; Styrene degradation; Butanoate metabolism; C5-Branched dibasic acid metabolism; One carbon pool by folate; Methane metabolism; Carbon fixation by Calvin cycle; Other carbon fixation pathways; Thiamine metabolism; Riboflavin metabolism; Vitamin B6 metabolism; Nicotinate and nicotinamide metabolism; Pantothenate and CoA biosynthesis; Biotin metabolism; Lipoic acid metabolism; Folate biosynthesis; Atrazine degradation; Porphyrin metabolism; Terpenoid backbone biosynthesis; Pinene, camphor and geraniol degradation; Nitrogen metabolism; Sulfur metabolism; Caprolactam degradation; Biosynthesis of various alkaloids; Biosynthesis of various plant secondary metabolites; Biosynthesis of unsaturated fatty acids
